Automatically generated model for Zebrafish-Liver-dko - Zebrafish-Liver-dko (SimonLammmm/ad-pd-retinoid): Alternate Carbon Metabolism
Organism: an organism or community that the file does not name
14 reactions.
The model file names no subsystems; reactions are grouped by the subsystem or pathway that their identifiers have in BiGG, VMH, KEGG or MetaCyc, so a group may be only a fragment of its pathway.

- 2 Ferricytochrome c [mitochondrial inner membrane] + L-Lactate [mitochondrial matrix] -> Pyruvate [mitochondrial matrix] + 2 H+ [mitochondrial matrix] + 2 Ferrocytochrome C [mitochondrial inner membrane]. (S)-Lactate:ferricytochrome-c 2-oxidoreductase [mitochondria], no gene assigned. KEGG R00196.
- UDPglucose <-> UDPgalactose in the cytoplasm. UDP-glucose 4-epimerase [cytosol] (EC 5.1.3.2), no gene assigned. KEGG R00291.
- NAD+ + Methanol <-> NADH + Formaldehyde + H+ in the cytoplasm. methanol:NAD+ oxidoreductase [cytosol] (EC 1.1.1.244), no gene assigned. KEGG R00605.
- H2O + NAD+ + Acetaldehyde -> NADH + Acetate + H+ in the cytoplasm. Acetaldehyde:NAD+ oxidoreductase [cytosol] (EC 1.2.1.5, 1.2.1.3), no gene assigned. KEGG R00710.
- H2O + NADP+ + Acetaldehyde -> NADPH + Acetate + H+ in the cytoplasm. Acetaldehyde:NADP+ oxidoreductase [cytosol] (EC 1.2.1.5), no gene assigned. KEGG R00711.
- ATP + Glycerol -> ADP + Glycerol 3-phosphate in the cytoplasm. ATP:glycerol 3-phosphotransferase [mitochondrial outer membrane] (EC 2.7.1.30), no gene assigned. KEGG R00847.
- D-Glucose 1-phosphate <-> Alpha-D-glucose 6 phosphate in the cytoplasm. alpha-D-Glucose 1-phosphate 1,6-phosphomutase [cytosol] (EC 5.4.2.2), no gene assigned. KEGG R00959.
- NAD+ + Glycerol <-> NADH + H+ + D-Glyceraldehyde in the cytoplasm. Glycerol:NAD+ oxidoreductase [cytosol] (EC 1.1.1.21), no gene assigned. KEGG R01036.
- Alpha-D-Ribose 1-phosphate <-> Ribose 5-phosphate in the cytoplasm. D-Ribose 1,5-phosphomutase [cytosol] (EC 5.4.2.2), no gene assigned. KEGG R01057.
- N-Acetylneuraminate -> Pyruvate + N-Acetyl-D-mannosamine in the cytoplasm. N-Acetylneuraminate pyruvate-lyase (N-acetyl-D-mannosamine-forming) [cytosol] (EC 4.1.3.3), no gene assigned. KEGG R01811.
- H2O + N-Acetyl-D-glucosamine 6-phosphate -> Acetate + D-Glucosamine 6-phosphate in the cytoplasm. N-Acetyl-D-glucosamine-6-phosphate amidohydrolase [cytosol] (EC 3.5.1.25), no gene assigned. KEGG R02059.
- H2O + D-Glucosamine 6-phosphate -> Ammonia + D-Fructose 6-phosphate in the cytoplasm. D-glucosamine-6-phosphate aminohydrolase (ketol isomerizing); [cytosol] (EC 3.5.99.6), no gene assigned. KEGG R00765.
- H2O + NAD+ + Phenylacetaldehyde <-> NADH + H+ + Phenylacetic acid in the cytoplasm. Phenylacetaldehyde:NAD+ oxidoreductase [cytosol] (EC 1.2.1.5), no gene assigned. KEGG R02536.
- NADH + H+ + Butanal <-> NAD+ + 1-Butanol in the cytoplasm. [Golgi membrane] (EC 1.1.1, 1.1.1.-), no gene assigned. KEGG R03544.